GCM_P1_P3 (itsamit/GCM): D-Alanine metabolism
Organism: an organism or community that the file does not name
4 reactions and 2 genes.
The model file names no subsystems; reactions are grouped by the subsystem or pathway that their identifiers have in BiGG, VMH, KEGG or MetaCyc, so a group may be only a fragment of its pathway.

1. alanine racemase (rxn00283_c0ml), EC 5.1.1.1
   L-Alanine <-> D-Alanine  (c0ml)
   Genes: fig|6666666.1000594.peg.1601

2. D-AlanineD-Alanine ligase (ADP-forming) (rxn00851_c0ml), EC 6.3.2.4
   2 D-Alanine + ATP -> Ala-Ala + H+ + ADP + Phosphate  (c0ml)
   Genes: unknown gene

3. alanine racemase (rxn00283_c0csp), EC 5.1.1.1
   L-Alanine <-> D-Alanine  (c0csp)
   Genes: fig|6666666.1000126.peg.1881

4. D-AlanineD-Alanine ligase (ADP-forming) (rxn00851_c0csp), EC 6.3.2.4
   2 D-Alanine + ATP -> Ala-Ala + Phosphate + ADP + H+  (c0csp)
   Genes: unknown gene